One carbon pool by folate in Cellulosilyticum lentocellum (strain ATCC 49066 / DSM 5427 / NCIMB 11756 / RHM5)
Subsystem of Path2Models BMID000000142035, a genome-scale metabolic model of Cellulosilyticum lentocellum (strain ATCC 49066 / DSM 5427 / NCIMB 11756 / RHM5). It holds 27 reactions and 23 genes.
The model assigns no subsystems; reactions are grouped by the KEGG pathway of their KEGG reaction, so a group may be only a fragment of its pathway. Arrows are two-way because the pipeline did not curate directions.

1. 5,10-methylenetetrahydrofolate,NADPH:dUMP C-methyltransferase (MNXR16754_i), EC 2.1.1.148
   H(+) + (6R)-5,10-methylenetetrahydrofolate + dUMP + NADPH <-> dTMP + NADP(+) + (6S)-5,6,7,8-tetrahydrofolate  (intracellular)
   Genes: Clole_0609

2. 5,10-Methylenetetrahydrofolate:dUMP C-methyltransferase (MNXR5095_i), EC 2.1.1.45
   (6R)-5,10-methylenetetrahydrofolate + dUMP <-> dTMP + dihydrofolate(2-)  (intracellular)
   Genes: MetaCyc_GIWK_677_MONOMER

3. 5,6,7,8-tetrahydrofolate:NAD+ oxidoreductase (MNXR14705_i), EC 1.5.1.3
   H(+) + NADH(2-) + dihydrofolate(2-) <-> (6S)-5,6,7,8-tetrahydrofolate + NAD(+)  (intracellular)
   Genes: Clole_0608

4. dihydrofolate:NAD+ oxidoreductase (MNXR14999_i), EC 1.5.1.3
   H(+) + NADH(2-) + folate <-> dihydrofolate(2-) + NAD(+)  (intracellular)
   Genes: Clole_0608

5. 5,6,7,8-tetrahydrofolate:NADP+ oxidoreductase (MNXR1561_i), EC 1.5.1.3
   H(+) + dihydrofolate(2-) + NADPH <-> NADP(+) + (6S)-5,6,7,8-tetrahydrofolate  (intracellular)
   Genes: Clole_0608 or MetaCyc_GIWK_676_MONOMER

6. dihydrofolate:NADP+ oxidoreductase (MNXR2269_i), EC 1.5.1.3
   H(+) + NADPH + folate <-> dihydrofolate(2-) + NADP(+)  (intracellular)
   Genes: Clole_0608

7. 5-methyltetrahydrofolate:NADP+ oxidoreductase (MNXR3645_i), EC 1.5.1.20, 1.7.99.5
   H(+) + (6R)-5,10-methylenetetrahydrofolate + NADPH <-> 5-methyltetrahydrofolate(2-) + NADP(+)  (intracellular)
   Genes: Clole_3634

8. 5-Methyltetrahydrofolate:L-homocysteine S-methyltransferase (MNXR3495_i), EC 2.1.1.13, 2.1.1.14
   L-methionine zwitterion + (6S)-5,6,7,8-tetrahydrofolate <-> homocysteine zwitterion + 5-methyltetrahydrofolate(2-)  (intracellular)
   Genes: Clole_2700 or Clole_3632 or MetaCyc_GIWK_2813_MONOMER or MetaCyc_GIWK_3776_MONOMER

9. 5-methyltetrahydrofolate:NAD+ oxidoreductase (MNXR3644_i), EC 1.5.1.20
   H(+) + NADH(2-) + (6R)-5,10-methylenetetrahydrofolate <-> 5-methyltetrahydrofolate(2-) + NAD(+)  (intracellular)
   Genes: Clole_3634 or MetaCyc_GIWK_3778_MONOMER

10. 5-methyltetrahydrofolate:ferredoxin oxidoreductase (MNXR8683_i), EC 1.5.7.1
   2 H(+) + 2 reduced ferredoxin + (6R)-5,10-methylenetetrahydrofolate <-> 2 oxidized ferredoxin + 5-methyltetrahydrofolate(2-)  (intracellular)
   Genes: Clole_3634

11. Trimethylsulfonium:tetrahydrofolate N-methyltransferase (MNXR15078_i), EC 2.1.1.19
   H(+) + 5-methyltetrahydrofolate(2-) + dimethyl sulfide <-> trimethylsulfonium + (6S)-5,6,7,8-tetrahydrofolate  (intracellular)

12. 10-Formyltetrahydrofolate:5'-phosphoribosylglycinamide formyltransferase (MNXR2551_i), EC 2.1.2.2
   H(+) + N(2)-formyl-N(1)-(5-phospho-D-ribosyl)glycinamide(2-) + (6S)-5,6,7,8-tetrahydrofolate <-> 10-formyltetrahydrofolate(2-) + N(1)-(5-phospho-D-ribosyl)glycinamide(1-)  (intracellular)
   Genes: Clole_1470 or Clole_2157 or Clole_3207 or MetaCyc_GIWK_1574_MONOMER

13. 10-Formyltetrahydrofolate:5'-phosphoribosyl-5-amino-4-imidazolecarboxamide formyltransferase (MNXR588_i), EC 2.1.2.3
   10-formyltetrahydrofolate(2-) + 5-amino-1-(5-phospho-D-ribosyl)imidazole-4-carboxamide(2-) <-> 5-formamido-1-(5-phospho-D-ribosyl)imidazole-4-carboxamide(2-) + (6S)-5,6,7,8-tetrahydrofolate  (intracellular)
   Genes: Clole_3207 or Clole_1470 or Clole_2157 or MetaCyc_GIWK_3332_MONOMER

14. 5,10-Methylenetetrahydrofolate:glycine hydroxymethyltransferase (MNXR2619_i), EC 2.1.2.1
   (6R)-5,10-methylenetetrahydrofolate + H2O + glycine <-> L-serine + (6S)-5,6,7,8-tetrahydrofolate  (intracellular)
   Genes: Clole_1269 or MetaCyc_GIWK_3224_MONOMER or MetaCyc_GIWK_1367_MONOMER

15. R04326 (MNXR15637_i), EC 2.1.2.2
   H2O + N(1)-(5-phospho-D-ribosyl)glycinamide(1-) + (6R)-5,10-methenyltetrahydrofolate <-> 2 H(+) + N(2)-formyl-N(1)-(5-phospho-D-ribosyl)glycinamide(2-) + (6S)-5,6,7,8-tetrahydrofolate  (intracellular)
   Genes: Clole_1470

16. 10-Formyltetrahydrofolate:L-methionyl-tRNA N-formyltransferase (MNXR55425_i), EC 2.1.2.9
   (6S)-5,6,7,8-tetrahydrofolate + N-formylmethionyl-tRNA(fMet) <-> 10-formyltetrahydrofolate(2-) + Met-tRNA(Met)  (intracellular)
   Genes: Clole_1774

17. 5,10-Methenyltetrahydrofolate 5-hydrolase (decyclizing) (MNXR3641_i), EC 3.5.4.9, 6.3.4.3
   H2O + (6R)-5,10-methenyltetrahydrofolate <-> H(+) + 10-formyltetrahydrofolate(2-)  (intracellular)
   Genes: Clole_2158 or MetaCyc_GIWK_2264_MONOMER

18. Formate:tetrahydrofolate ligase (ADP-forming) (MNXR2319_i), EC 3.5.4.9, 6.3.4.3
   ATP + formate + (6S)-5,6,7,8-tetrahydrofolate <-> 10-formyltetrahydrofolate(2-) + ADP + phosphate  (intracellular)
   Genes: Clole_2157 or Clole_1470 or Clole_3207 or MetaCyc_GIWK_2263_MONOMER

19. 10-Formyltetrahydrofolate amidohydrolase (MNXR2317_i), EC 3.5.1.10
   H2O + 10-formyltetrahydrofolate(2-) <-> H(+) + formate + (6S)-5,6,7,8-tetrahydrofolate  (intracellular)

20. 5,6,7,8-tetrahydrofolate:NAD+ oxidoreductase (MNXR14706_i), EC 1.5.1.3
   2 H(+) + 2 NADH(2-) + folate <-> (6S)-5,6,7,8-tetrahydrofolate + 2 NAD(+)  (intracellular)
   Genes: Clole_0608

21. 5,10-methylenetetrahydrofolate:NAD+ oxidoreductase (MNXR3643_i), EC 1.5.1.15, 1.5.1.5
   (6R)-5,10-methylenetetrahydrofolate + NAD(+) <-> NADH(2-) + (6R)-5,10-methenyltetrahydrofolate  (intracellular)
   Genes: Clole_2158 or MetaCyc_GIWK_2264_MONOMER

22. 5,10-methylenetetrahydrofolate:NADP+ oxidoreductase (MNXR3642_i), EC 1.5.1.5
   (6R)-5,10-methylenetetrahydrofolate + NADP(+) <-> (6R)-5,10-methenyltetrahydrofolate + NADPH  (intracellular)
   Genes: Clole_2158 or MetaCyc_GIWK_2264_MONOMER

23. 5-Formiminotetrahydrofolate ammonia-lyase (cyclizing) (MNXR2315_i), EC 4.3.1.4
   2 H(+) + 5-formimidoyltetrahydrofolate(2-) <-> NH4(+) + (6R)-5,10-methenyltetrahydrofolate  (intracellular)

24. S-aminomethyldihydrolipoylprotein:(6S)-tetrahydrofolate aminomethyltransferase (ammonia-forming) (MNXR55550_i), EC 2.1.2.10
   NH4(+) + dihydrolipoylprotein + (6R)-5,10-methylenetetrahydrofolate <-> (6S)-5,6,7,8-tetrahydrofolate + S(8)-aminomethyldihydrolipoylprotein  (intracellular)
   Genes: Clole_1269

25. 5,6,7,8-tetrahydrofolate:NADP+ oxidoreductase (MNXR14707_i), EC 1.5.1.3
   2 H(+) + 2 NADPH + folate <-> 2 NADP(+) + (6S)-5,6,7,8-tetrahydrofolate  (intracellular)
   Genes: Clole_0608

26. 5,10-Methylenetetrahydrofolate:D-alanine 2-hydroxymethyltransferase (MNXR14750_i), EC 2.1.2.7
   D-alanine zwitterion + (6R)-5,10-methylenetetrahydrofolate + H2O <-> 2-methylserine zwitterion + (6S)-5,6,7,8-tetrahydrofolate  (intracellular)
   Genes: Clole_1269

27. 5-Formiminotetrahydrofolate:glycine N-formiminotransferase (MNXR6198_i), EC 2.1.2.4
   glycine + 5-formimidoyltetrahydrofolate(2-) <-> N-formimidoylglycine zwitterion + (6S)-5,6,7,8-tetrahydrofolate  (intracellular)
   Genes: MetaCyc_GIWK_3971_MONOMER

Genes: Clole_1470, Clole_2157, Clole_3207, MetaCyc_GIWK_1574_MONOMER, MetaCyc_GIWK_3332_MONOMER, Clole_0609, Clole_1269, MetaCyc_GIWK_3224_MONOMER, MetaCyc_GIWK_1367_MONOMER, Clole_2700, Clole_3632, MetaCyc_GIWK_2813_MONOMER, MetaCyc_GIWK_3776_MONOMER, Clole_0608, MetaCyc_GIWK_676_MONOMER, Clole_3634, MetaCyc_GIWK_3778_MONOMER, Clole_2158, MetaCyc_GIWK_2264_MONOMER, Clole_1774, MetaCyc_GIWK_2263_MONOMER, MetaCyc_GIWK_3971_MONOMER, MetaCyc_GIWK_677_MONOMER